Riboflavin metabolism in Acinetobacter baumannii strain 470.1822
Subsystem of iCN718 strain model 470.1822, a genome-scale metabolic model of Acinetobacter baumannii strain 470.1822. It holds 10 reactions and 8 genes.

1. GTP cyclohydrolase II (GTPCII)
   GTP C10H12N5O14P3 + 3 H2O => 2 5 Diamino 6 hydroxy 4 5 phosphoribosylamino pyrimidine C9H14N5O8P + Formate + 2 H+ + Diphosphate  (cytosol)
   Genes: ABAYE0096 or ABAYE0379

2. Diaminohydroxyphosphoribosylaminopyrimidine deaminase (DHPPDA)
   2 5 Diamino 6 hydroxy 4 5 phosphoribosylamino pyrimidine C9H14N5O8P + H2O + H+ => 5-Amino-6-(5'-phosphoribosylamino)uracil + Ammonium  (cytosol)
   Genes: ABAYE3546

3. 5-amino-6-(5-phosphoribosylamino)uracil reductase (APRAUR), EC 1.1.1.193
   5-Amino-6-(5'-phosphoribosylamino)uracil + H+ + NADPH => 5-Amino-6-(5'-phosphoribitylamino)uracil + NADP+  (cytosol)
   Genes: ABAYE3546

4. Pyrimidine phosphatase (PMDPHT), EC 3.1.3.-, 3.1.3.104
   5-Amino-6-(5'-phosphoribitylamino)uracil + H2O => 4-(1-D-Ribitylamino)-5-aminouracil + Phosphate  (cytosol)

5. Riboflavin synthase (RBFSa), EC 2.5.1.78, 2.5.1.9
   4-(1-D-Ribitylamino)-5-aminouracil + 3,4-dihydroxy-2-butanone 4-phosphate => 6,7-Dimethyl-8-(1-D-ribityl)lumazine + 2 H2O + Phosphate  (cytosol)
   Genes: ABAYE0095

6. Riboflavin synthase (RBFSb), EC 2.5.1.9
   2 6,7-Dimethyl-8-(1-D-ribityl)lumazine => 4-(1-D-Ribitylamino)-5-aminouracil + Riboflavin C17H20N4O6  (cytosol)
   Genes: ABAYE3544

7. Riboflavin kinase (RBFK), EC 2.7.1.26
   ATP C10H12N5O13P3 + Riboflavin C17H20N4O6 => ADP C10H12N5O10P2 + FMN C17H19N4O9P + H+  (cytosol)
   Genes: ABAYE3851

8. FMN adenylyltransferase (FMNAT), EC 2.7.7.2
   ATP C10H12N5O13P3 + FMN C17H19N4O9P + H+ => FAD + Diphosphate  (cytosol)
   Genes: ABAYE3851

9. 3,4-Dihydroxy-2-butanone-4-phosphate synthase (DB4PS), EC 4.1.99.12
   D-Ribulose 5-phosphate => 3,4-dihydroxy-2-butanone 4-phosphate + Formate + H+  (cytosol)
   Genes: ABAYE0096 or ABAYE2987

10. Nicotinate-nucleotide dimethylbenzimidazole phosphoribosyltransferase (NNDMBRT), EC 2.4.2.21
   5,6-Dimethylbenzimidazole + Nicotinate D-ribonucleotide => N1-(5-Phospho-alpha-D-ribosyl)-5,6-dimethylbenzimidazole + H+ + Nicotinate  (cytosol)
   Genes: ABAYE1993

Genes: ABAYE0096, ABAYE0379, ABAYE3546, ABAYE2987, ABAYE0095, ABAYE3544, ABAYE3851, ABAYE1993